A KEGG organism pathway
Organism: Deinococcus aquaticus (Prokaryotes > Bacteria > Deinococcota > Deinococcus)
Projected from a reference pathway through KEGG orthologs, so not all of it need apply to this organism.

Reaction sequence 1
1. Pyruvate => (S)-2-Acetolactate. (S)-2-Acetolactate + CO2 <=> 2 Pyruvate (R00226, EC 2.2.1.6). Catalysed by acetolactate synthase I/II/III large subunit: ilvB (M8445_14760); acetolactate synthase I/III small subunit: ilvN (M8445_14755).
2. (S)-2-Acetolactate <=> 3-Hydroxy-3-methyl-2-oxobutanoic acid (R05071, EC 1.1.1.86). Catalysed by ketol-acid reductoisomerase: ilvC (M8445_14750).
3. 3-Hydroxy-3-methyl-2-oxobutanoic acid => (R)-2,3-Dihydroxy-3-methylbutanoate. (R)-2,3-Dihydroxy-3-methylbutanoate + NADP+ <=> 3-Hydroxy-3-methyl-2-oxobutanoic acid + NADPH + H+ (R04440, EC 1.1.1.86). Catalysed by ketol-acid reductoisomerase: ilvC.
* Alternative to steps 2-3: (S)-2-Acetolactate => (R)-2,3-Dihydroxy-3-methylbutanoate. (R)-2,3-Dihydroxy-3-methylbutanoate + NADP+ <=> (S)-2-Acetolactate + NADPH + H+ (R04439, EC 1.1.1.86). Catalysed by ketol-acid reductoisomerase: ilvC.
4. (R)-2,3-Dihydroxy-3-methylbutanoate => 3-Methyl-2-oxobutanoic acid. (R)-2,3-Dihydroxy-3-methylbutanoate <=> 3-Methyl-2-oxobutanoic acid + H2O (R04441, EC 4.2.1.9). Catalysed by dihydroxy-acid dehydratase: ilvD (M8445_13715).
5. 3-Methyl-2-oxobutanoic acid <=> L-Valine. L-Valine + 2-Oxoglutarate <=> 3-Methyl-2-oxobutanoic acid + L-Glutamate (R01214, EC 2.6.1.42). Catalysed by branched-chain amino acid aminotransferase: M8445_09550.
6. New starting compound: 2-Oxobutanoate => (S)-2-Aceto-2-hydroxybutanoate. Pyruvate + 2-Oxobutanoate <=> (S)-2-Aceto-2-hydroxybutanoate + CO2 (R08648, EC 2.2.1.6). Catalysed by acetolactate synthase I/II/III large subunit: ilvB; acetolactate synthase I/III small subunit: ilvN.
7. (S)-2-Aceto-2-hydroxybutanoate <=> (R)-3-Hydroxy-3-methyl-2-oxopentanoate (R05069, EC 1.1.1.86). Catalysed by ketol-acid reductoisomerase: ilvC.
8. (R)-3-Hydroxy-3-methyl-2-oxopentanoate => (R)-2,3-Dihydroxy-3-methylpentanoate. (R)-2,3-Dihydroxy-3-methylpentanoate + NADP+ <=> (R)-3-Hydroxy-3-methyl-2-oxopentanoate + NADPH + H+ (R05068, EC 1.1.1.86). Catalysed by ketol-acid reductoisomerase: ilvC.
9. (R)-2,3-Dihydroxy-3-methylpentanoate => (S)-3-Methyl-2-oxopentanoic acid. (R)-2,3-Dihydroxy-3-methylpentanoate <=> (S)-3-Methyl-2-oxopentanoic acid + H2O (R05070, EC 4.2.1.9). Catalysed by dihydroxy-acid dehydratase: ilvD.
10. (S)-3-Methyl-2-oxopentanoic acid <=> L-Isoleucine. L-Isoleucine + 2-Oxoglutarate <=> (S)-3-Methyl-2-oxopentanoic acid + L-Glutamate (R02199, EC 2.6.1.42). Catalysed by branched-chain amino acid aminotransferase: M8445_09550.

Reaction sequence 2
1. Oxaloacetate + Acetyl-CoA => Citrate. Citrate + CoA <=> Acetyl-CoA + H2O + Oxaloacetate (R00351, EC 2.3.3.1). Catalysed by citrate synthase: M8445_08850.
2. Citrate => Isocitrate. Citrate <=> cis-Aconitate + H2O (R01325, EC 4.2.1.3). Catalysed by aconitate hydratase: acnA (M8445_01595). Then: Isocitrate <=> cis-Aconitate + H2O (R01900, EC 4.2.1.3). Catalysed by aconitate hydratase: acnA. Alternatively: Citrate <=> Isocitrate (R01324, EC 4.2.1.3). Catalysed by aconitate hydratase: acnA.
3. Isocitrate => 2-Oxoglutarate. Isocitrate + NADP+ <=> Oxalosuccinate + NADPH + H+ (R01899, EC 1.1.1.42). Catalysed by isocitrate dehydrogenase: icd (M8445_12235). Then: Oxalosuccinate <=> 2-Oxoglutarate + CO2 (R00268, EC 1.1.1.42). Catalysed by isocitrate dehydrogenase: icd. Alternatively: Isocitrate + NADP+ <=> 2-Oxoglutarate + CO2 + NADPH + H+ (R00267, EC 1.1.1.42). Catalysed by isocitrate dehydrogenase: icd.

Reaction sequence 3
1. L-2-Aminoadipate => LysW-gamma-L-alpha-aminoadipate. L-2-Aminoadipate + alpha-Aminoadipate carrier protein LysW + ATP <=> LysW-gamma-L-alpha-aminoadipate + ADP + Orthophosphate (R09775, EC 6.3.2.43). Catalysed by [lysine-biosynthesis-protein LysW]---L-2-aminoadipate ligase: lysX (M8445_12315).
2. LysW-gamma-L-alpha-aminoadipate => LysW-gamma-L-alpha-aminoadipyl 6-phosphate. LysW-gamma-L-alpha-aminoadipate + ATP <=> LysW-gamma-L-alpha-aminoadipyl 6-phosphate + ADP (R09776, EC 2.7.2.17). Catalysed by [amino group carrier protein]-L-2-aminoadipate/L-glutamate 6-kinase: M8445_13830.
3. LysW-gamma-L-alpha-aminoadipyl 6-phosphate => LysW-gamma-L-alpha-aminoadipate 6-semialdehyde. LysW-gamma-L-alpha-aminoadipyl 6-phosphate + NADPH + H+ <=> LysW-gamma-L-alpha-aminoadipate 6-semialdehyde + NADP+ + Orthophosphate (R09777, EC 1.2.1.103). Catalysed by [amino group carrier protein]-6-phospho-L-2-aminoadipate/5-phospho-L-glutamate reductase: argC (M8445_13445).
4. LysW-gamma-L-alpha-aminoadipate 6-semialdehyde => LysW-gamma-L-lysine. LysW-gamma-L-alpha-aminoadipate 6-semialdehyde + L-Glutamate <=> LysW-gamma-L-lysine + 2-Oxoglutarate (R09778, EC 2.6.1.118). Catalysed by [amino-group carrier protein]-gamma-(L-lysyl/L-ornithyl)-L-glutamate aminotransferase: M8445_14770.
5. LysW-gamma-L-lysine => L-Lysine. LysW-gamma-L-lysine + H2O <=> L-Lysine + alpha-Aminoadipate carrier protein LysW (R09779, EC 3.5.1.130). Catalysed by [amino group carrier protein]-lysine/ornithine hydrolase: M8445_02580.

Reaction sequence 4
1. 2-Oxoglutarate + Acetyl-CoA => (R)-2-Hydroxybutane-1,2,4-tricarboxylate. Acetyl-CoA + H2O + 2-Oxoglutarate <=> (R)-2-Hydroxybutane-1,2,4-tricarboxylate + CoA (R00271, EC 2.3.3.14). Catalysed by homocitrate synthase: lysS (M8445_11600).
2. (R)-2-Hydroxybutane-1,2,4-tricarboxylate => (Z)-But-1-ene-1,2,4-tricarboxylate. (R)-2-Hydroxybutane-1,2,4-tricarboxylate <=> (Z)-But-1-ene-1,2,4-tricarboxylate + H2O (R03444, EC 4.2.1.114). Catalysed by methanogen homoaconitase large subunit: M8445_12290; methanogen homoaconitase small subunit: M8445_12300.
3. (Z)-But-1-ene-1,2,4-tricarboxylate => Homoisocitrate. Homoisocitrate <=> (Z)-But-1-ene-1,2,4-tricarboxylate + H2O (R04371, EC 4.2.1.114). Catalysed by methanogen homoaconitase large subunit: M8445_12290; methanogen homoaconitase small subunit: M8445_12300.
* Alternative to steps 2-3: (R)-2-Hydroxybutane-1,2,4-tricarboxylate <=> Homoisocitrate (R09720, EC 4.2.1.114). Catalysed by methanogen homoaconitase large subunit: M8445_12290; methanogen homoaconitase small subunit: M8445_12300.
4. Homoisocitrate => 2-Oxoadipate. Homoisocitrate + NAD+ <=> 2-Oxoadipate + CO2 + NADH + H+ (R01934, EC 1.1.1.87). Catalysed by homoisocitrate dehydrogenase: M8445_09600.

Reaction sequence 5
1. 3-Methyl-2-oxobutanoic acid + Acetyl-CoA => alpha-Isopropylmalate. alpha-Isopropylmalate + CoA <=> Acetyl-CoA + 3-Methyl-2-oxobutanoic acid + H2O (R01213, EC 2.3.3.13). Catalysed by 2-isopropylmalate synthase: M8445_14735.
2. alpha-Isopropylmalate => (2R,3S)-3-Isopropylmalate. alpha-Isopropylmalate <=> 2-Isopropylmaleate + H2O (R03968, EC 4.2.1.33). Catalysed by 3-isopropylmalate/(R)-2-methylmalate dehydratase large subunit: M8445_10680; 3-isopropylmalate/(R)-2-methylmalate dehydratase small subunit: M8445_10700. Then: (2R,3S)-3-Isopropylmalate <=> 2-Isopropylmaleate + H2O (R04001, EC 4.2.1.33). Catalysed by 3-isopropylmalate/(R)-2-methylmalate dehydratase large subunit: M8445_10680; 3-isopropylmalate/(R)-2-methylmalate dehydratase small subunit: M8445_10700.
3. (2R,3S)-3-Isopropylmalate => 4-Methyl-2-oxopentanoate. (2R,3S)-3-Isopropylmalate + NAD+ <=> (2S)-2-Isopropyl-3-oxosuccinate + NADH + H+ (R04426, EC 1.1.1.85). Catalysed by 3-isopropylmalate dehydrogenase: leuB (M8445_10705). Then: 4-Methyl-2-oxopentanoate + CO2 <=> (2S)-2-Isopropyl-3-oxosuccinate (R01652). Non-enzymatic.

Reaction sequence 6 (genes listed for only part of it)
1. L-Glutamate => N-Acetyl-L-glutamate. Acetyl-CoA + L-Glutamate <=> CoA + N-Acetyl-L-glutamate (R00259, EC 2.3.1.1). Catalysed by amino-acid N-acetyltransferase: M8445_04635; glutamate N-acetyltransferase / amino-acid N-acetyltransferase: argJ (M8445_13540).
2. N-Acetyl-L-glutamate => N-Acetyl-L-glutamate 5-phosphate. ATP + N-Acetyl-L-glutamate <=> ADP + N-Acetyl-L-glutamate 5-phosphate (R02649, EC 2.7.2.8). Catalysed by acetylglutamate kinase: argB (M8445_07465).
3. N-Acetyl-L-glutamate 5-phosphate => N-Acetyl-L-glutamate 5-semialdehyde. N-Acetyl-L-glutamate 5-semialdehyde + Orthophosphate + NADP+ <=> N-Acetyl-L-glutamate 5-phosphate + NADPH + H+ (R03443, EC 1.2.1.38). Catalysed by N-acetyl-gamma-glutamyl-phosphate reductase: argC (M8445_01475).
4. N-Acetyl-L-glutamate 5-semialdehyde => N-Acetylornithine. Reaction R02283. No gene is listed for this step.
5. N-Acetylornithine => L-Ornithine. N-Acetylornithine + L-Glutamate <=> L-Ornithine + N-Acetyl-L-glutamate (R02282, EC 2.3.1.35). Catalysed by glutamate N-acetyltransferase / amino-acid N-acetyltransferase: argJ.

Reaction sequence 7 (genes listed for only part of it)
1. L-Glutamate => LysW-L-glutamate. Reaction R10929. No gene is listed for this step.
2. LysW-L-glutamate => LysW-L-glutamyl 5-phosphate. LysW-L-glutamate + ATP <=> LysW-L-glutamyl 5-phosphate + ADP (R10930, EC 2.7.2.19). Catalysed by [amino group carrier protein]-L-2-aminoadipate/L-glutamate 6-kinase: M8445_13830.
3. LysW-L-glutamyl 5-phosphate => LysW-L-glutamate 5-semialdehyde. LysW-L-glutamyl 5-phosphate + NADPH + H+ <=> LysW-L-glutamate 5-semialdehyde + NADP+ + Orthophosphate (R10931, EC 1.2.1.106). Catalysed by [amino group carrier protein]-6-phospho-L-2-aminoadipate/5-phospho-L-glutamate reductase: argC.
4. LysW-L-glutamate 5-semialdehyde => LysW-L-ornithine. LysW-L-glutamate 5-semialdehyde + L-Glutamate <=> LysW-L-ornithine + 2-Oxoglutarate (R10932, EC 2.6.1.-). Catalysed by [amino-group carrier protein]-gamma-(L-lysyl/L-ornithyl)-L-glutamate aminotransferase: M8445_14770.
5. LysW-L-ornithine => L-Ornithine. LysW-L-ornithine + H2O <=> L-Ornithine + alpha-Aminoadipate carrier protein LysW (R10933, EC 3.5.1.132). Catalysed by [amino group carrier protein]-lysine/ornithine hydrolase: M8445_02580.

Reaction sequence 8 (genes listed for only part of it)
1. Pyruvate => (R)-2-Methylmalate. Reaction R07399. No gene is listed for this step.
2. (R)-2-Methylmalate => 2-Methylmaleate. (R)-2-Methylmalate <=> 2-Methylmaleate + H2O (R03896, EC 4.2.1.35). Catalysed by 3-isopropylmalate/(R)-2-methylmalate dehydratase large subunit: M8445_10680; 3-isopropylmalate/(R)-2-methylmalate dehydratase small subunit: M8445_10700.
3. 2-Methylmaleate => D-erythro-3-Methylmalate. 2-Methylmaleate + H2O <=> D-erythro-3-Methylmalate (R03898, EC 4.2.1.35). Catalysed by 3-isopropylmalate/(R)-2-methylmalate dehydratase large subunit: M8445_10680; 3-isopropylmalate/(R)-2-methylmalate dehydratase small subunit: M8445_10700.
4. D-erythro-3-Methylmalate => 2-Oxobutanoate. 2-Oxobutanoate + CO2 + NADH + H+ <=> D-erythro-3-Methylmalate + NAD+ (R00994, EC 1.1.1.85). Catalysed by 3-isopropylmalate dehydrogenase: leuB.

Further reactions
* (R)-(Homo)2-citrate => cis-(Homo)2-aconitate. (R)-(Homo)2-citrate <=> cis-(Homo)2-aconitate + H2O (R10392, EC 4.2.1.114). Catalysed by methanogen homoaconitase large subunit: M8445_12290; methanogen homoaconitase small subunit: M8445_12300.
* cis-(Homo)2-aconitate => (-)-threo-Iso(homo)2-citrate. cis-(Homo)2-aconitate + H2O <=> (-)-threo-Iso(homo)2-citrate (R10393, EC 4.2.1.114). Catalysed by methanogen homoaconitase large subunit: M8445_12290; methanogen homoaconitase small subunit: M8445_12300.
* (R)-(Homo)2-citrate <=> (-)-threo-Iso(homo)2-citrate (R10391, EC 4.2.1.114). Catalysed by methanogen homoaconitase large subunit: M8445_12290; methanogen homoaconitase small subunit: M8445_12300.
* (R)-(Homo)3-citrate => cis-(Homo)3-aconitate. (R)-(Homo)3-citrate <=> cis-(Homo)3-aconitate + H2O (R10395, EC 4.2.1.114). Catalysed by methanogen homoaconitase large subunit: M8445_12290; methanogen homoaconitase small subunit: M8445_12300.
* cis-(Homo)3-aconitate => (-)-threo-Iso(homo)3-citrate. cis-(Homo)3-aconitate + H2O <=> (-)-threo-Iso(homo)3-citrate (R10396, EC 4.2.1.114). Catalysed by methanogen homoaconitase large subunit: M8445_12290; methanogen homoaconitase small subunit: M8445_12300.
* (R)-(Homo)3-citrate <=> (-)-threo-Iso(homo)3-citrate (R10394, EC 4.2.1.114). Catalysed by methanogen homoaconitase large subunit: M8445_12290; methanogen homoaconitase small subunit: M8445_12300.
* L-Aspartate => 4-Phospho-L-aspartate. ATP + L-Aspartate <=> ADP + 4-Phospho-L-aspartate (R00480, EC 2.7.2.4). Catalysed by aspartate kinase: M8445_12910.
* 4-Phospho-L-aspartate => L-Aspartate 4-semialdehyde. L-Aspartate 4-semialdehyde + Orthophosphate + NADP+ <=> 4-Phospho-L-aspartate + NADPH + H+ (R02291, EC 1.2.1.11). Catalysed by aspartate-semialdehyde dehydrogenase: M8445_01185.
* Links 2-Oxoglutarate + L-Phenylalanine and L-Glutamate + Phenylpyruvate. L-Phenylalanine + 2-Oxoglutarate <=> Phenylpyruvate + L-Glutamate (R00694, EC 2.6.1.1). Catalysed by aspartate aminotransferase: M8445_13110.
* Links 2-Oxoglutarate + L-Tyrosine and L-Glutamate + 3-(4-Hydroxyphenyl)pyruvate. L-Tyrosine + 2-Oxoglutarate <=> 3-(4-Hydroxyphenyl)pyruvate + L-Glutamate (R00734, EC 2.6.1.1). Catalysed by aspartate aminotransferase: M8445_13110.
* 2-Oxoglutarate => Succinyl-CoA. 2-Oxoglutarate + CoA + NAD+ <=> Succinyl-CoA + CO2 + NADH + H+ (R08549, EC 1.2.1.105). Catalysed by 2-oxoglutarate dehydrogenase E1 component: M8445_07085; dihydrolipoyl dehydrogenase: lpdA (M8445_03325), lpdA (M8445_06000); 2-oxoglutarate dehydrogenase E2 component (dihydrolipoamide succinyltransferase): odhB (M8445_07080).
* Homoisocitrate => Oxaloglutarate. Homoisocitrate + NAD+ <=> Oxaloglutarate + NADH + H+ (R04862, EC 1.1.1.87). Catalysed by homoisocitrate dehydrogenase: M8445_09600.
* Oxaloglutarate => 2-Oxoadipate. Oxaloglutarate <=> 2-Oxoadipate + CO2 (R01936, EC 1.1.1.87). Catalysed by homoisocitrate dehydrogenase: M8445_09600.
* 2-Oxoadipate => Glutaryl-CoA. 2-Oxoadipate + CoA + NAD+ <=> Glutaryl-CoA + CO2 + NADH + H+ (R01933, EC 1.2.1.-). Catalysed by dihydrolipoyl dehydrogenase: lpdA; 2-oxoglutarate dehydrogenase E2 component (dihydrolipoamide succinyltransferase): odhB.
* 2-Oxoadipate <=> L-2-Aminoadipate. L-2-Aminoadipate + 2-Oxoglutarate <=> 2-Oxoadipate + L-Glutamate (R01939, EC 2.6.1.39). Catalysed by 2-aminoadipate transaminase: M8445_05915.
* Pyruvate => Acetyl-CoA. Pyruvate + CoA + NAD+ <=> Acetyl-CoA + CO2 + NADH + H+ (R00209, EC 1.2.1.104). Catalysed by pyruvate dehydrogenase E1 component subunit alpha: pdhA (M8445_01270); pyruvate dehydrogenase E1 component subunit beta: M8445_01275; pyruvate dehydrogenase E1 component: aceE (M8445_07610); dihydrolipoyl dehydrogenase: lpdA; pyruvate dehydrogenase E2 component (dihydrolipoyllysine-residue acetyltransferase): aceF (M8445_07615).
* 3-Methyl-2-oxobutanoic acid => 2-Methylpropanoyl-CoA. 3-Methyl-2-oxobutanoic acid + CoA + NAD+ <=> 2-Methylpropanoyl-CoA + CO2 + NADH + H+ (R01210, EC 1.2.1.25). Catalysed by 2-oxoisovalerate dehydrogenase E1 component subunit alpha: M8445_04980; 2-oxoisovalerate dehydrogenase E1 component subunit beta: M8445_04985; dihydrolipoyl dehydrogenase: lpdA; 2-oxoisovalerate dehydrogenase E2 component (dihydrolipoyl transacylase): M8445_04995.
* 2-Oxobutanoate <=> (S)-2-Aminobutanoate. (S)-2-Aminobutanoate + 2-Oxoglutarate <=> 2-Oxobutanoate + L-Glutamate (R10991, EC 2.6.1.42). Catalysed by branched-chain amino acid aminotransferase: M8445_09550.
* (S)-3-Methyl-2-oxopentanoic acid => (S)-2-Methylbutanoyl-CoA. (S)-3-Methyl-2-oxopentanoic acid + CoA + NAD+ <=> (S)-2-Methylbutanoyl-CoA + CO2 + NADH + H+ (R03171, EC 1.2.1.25). Catalysed by 2-oxoisovalerate dehydrogenase E1 component subunit alpha: M8445_04980; 2-oxoisovalerate dehydrogenase E1 component subunit beta: M8445_04985; dihydrolipoyl dehydrogenase: lpdA; 2-oxoisovalerate dehydrogenase E2 component (dihydrolipoyl transacylase): M8445_04995.
* Oxaloacetate <=> L-Aspartate. L-Aspartate + 2-Oxoglutarate <=> Oxaloacetate + L-Glutamate (R00355, EC 2.6.1.1). Catalysed by aspartate aminotransferase: M8445_13110.
* alpha-Isopropylmalate => (2R,3S)-3-Isopropylmalate. (2R,3S)-3-Isopropylmalate <=> alpha-Isopropylmalate (R10170, EC 4.2.1.33). Catalysed by 3-isopropylmalate/(R)-2-methylmalate dehydratase large subunit: M8445_10680; 3-isopropylmalate/(R)-2-methylmalate dehydratase small subunit: M8445_10700.
* (2R,3S)-3-Isopropylmalate => 4-Methyl-2-oxopentanoate. (2R,3S)-3-Isopropylmalate + NAD+ <=> 4-Methyl-2-oxopentanoate + CO2 + NADH + H+ (R10052, EC 1.1.1.85). Catalysed by 3-isopropylmalate dehydrogenase: leuB.
* 4-Methyl-2-oxopentanoate <=> L-Leucine. L-Leucine + 2-Oxoglutarate <=> 4-Methyl-2-oxopentanoate + L-Glutamate (R01090, EC 2.6.1.42). Catalysed by branched-chain amino acid aminotransferase: M8445_09550.
* 4-Methyl-2-oxopentanoate => 3-Methylbutanoyl-CoA. 4-Methyl-2-oxopentanoate + CoA + NAD+ <=> 3-Methylbutanoyl-CoA + CO2 + NADH + H+ (R01651, EC 1.2.1.25). Catalysed by 2-oxoisovalerate dehydrogenase E1 component subunit alpha: M8445_04980; 2-oxoisovalerate dehydrogenase E1 component subunit beta: M8445_04985; dihydrolipoyl dehydrogenase: lpdA; 2-oxoisovalerate dehydrogenase E2 component (dihydrolipoyl transacylase): M8445_04995.
* L-Alanine <=> Pyruvate. L-Alanine + Glyoxylate <=> Pyruvate + Glycine (R00369, EC 2.6.1.44, 2.6.1.-). Catalysed by alanine-glyoxylate transaminase / serine-glyoxylate transaminase / serine-pyruvate transaminase: M8445_12970; 2-aminoadipate transaminase: M8445_05915.
* 2-(2'-Methylthio)ethylmalic acid <=> 3-(2'-Methylthio)ethylmalic acid (R08620, EC 4.2.1.170). Catalysed by 3-isopropylmalate/(R)-2-methylmalate dehydratase large subunit: M8445_10680.
* Links 2-Oxo-5-methylthiopentanoic acid and Homomethionine. 2-Oxo-5-methylthiopentanoic acid + L-Amino acid <=> Homomethionine + 2-Oxo acid (R08622, EC 2.6.1.-). Catalysed by branched-chain amino acid aminotransferase: M8445_09550.
* 2-(3'-Methylthio)propylmalic acid <=> 3-(3'-Methylthio)propylmalic acid (R08624, EC 4.2.1.170). Catalysed by 3-isopropylmalate/(R)-2-methylmalate dehydratase large subunit: M8445_10680.
* Links 2-Oxo-6-methylthiohexanoic acid and Dihomomethionine. 2-Oxo-6-methylthiohexanoic acid + L-Amino acid <=> Dihomomethionine + 2-Oxo acid (R08626, EC 2.6.1.-). Catalysed by branched-chain amino acid aminotransferase: M8445_09550.
* 2-(4'-Methylthio)butylmalic acid <=> 3-(4'-Methylthio)butylmalic acid (R08628, EC 4.2.1.170). Catalysed by 3-isopropylmalate/(R)-2-methylmalate dehydratase large subunit: M8445_10680.
* 2-(5'-Methylthio)pentylmalic acid <=> 3-(5'-Methylthio)pentylmalic acid (R08634, EC 4.2.1.170). Catalysed by 3-isopropylmalate/(R)-2-methylmalate dehydratase large subunit: M8445_10680.
* 2-(6'-Methylthio)hexylmalic acid <=> 3-(6'-Methylthio)hexylmalic acid (R08641, EC 4.2.1.170). Catalysed by 3-isopropylmalate/(R)-2-methylmalate dehydratase large subunit: M8445_10680.
* 2-(7'-Methylthio)heptylmalic acid <=> 3-(7'-Methylthio)heptylmalic acid (R08645, EC 4.2.1.170). Catalysed by 3-isopropylmalate/(R)-2-methylmalate dehydratase large subunit: M8445_10680.

This pathway is 2-Oxocarboxylic acid metabolism - Deinococcus aquaticus.
KEGG pathway daqu01210
Class: Pathway map

Modules complete in this genome
* Valine/isoleucine biosynthesis, pyruvate => valine / 2-oxobutanoate => isoleucine (M00019)
* Lysine biosynthesis, mediated by LysW, 2-aminoadipate => lysine (M00031)
* Citrate cycle, first carbon oxidation, oxaloacetate => 2-oxoglutarate (M00010)
* Citrate cycle, second carbon oxidation, 2-oxoglutarate => oxaloacetate (M00011)
* Lysine biosynthesis, 2-oxoglutarate => 2-oxoadipate (M00433)
* Leucine biosynthesis, 2-oxoisovalerate => 2-oxoisocaproate (M00432)
* Pyruvate oxidation, pyruvate => acetyl-CoA (M00307)
